One subsystem of AGORA2 Bacteroides pyogenes JCM 6292, a genome-scale metabolic model of Bacteroides pyogenes JCM 6292, version 2.01: 42 reactions and 17 genes.

1. Adenylate Kinase, EC 2.7.4.3
   AMP + ATP ⇌ 2 ADP  (cytosol)
   Genes: JCM6292_RS08690

2. Adenylate Cyclase, EC 4.6.1.1
   ATP → 3,5-cyclic AMP(1-) + Diphosphate  (cytosol)
   Genes: JCM6292_RS14425 or JCM6292_RS14425

3. AMP nucleosidase, EC 3.2.2.4
   AMP + H2O → Adenine + alpha-D-Ribose 5-phosphate  (cytosol)
   Genes: JCM6292_RS06810

4. Purine-Nucleoside Phosphorylase (Adenosine), EC 2.4.2.1
   Adenosine + phosphate ⇌ Adenine + alpha-D-Ribose 1-phosphate  (cytosol)
   Genes: JCM6292_RS09030

5. Purine-Nucleoside Phosphorylase (Xanthosine), EC 2.4.2.-, 2.4.2.1
   phosphate + xanthosine ⇌ alpha-D-Ribose 1-phosphate + Xanthine  (cytosol)
   Genes: JCM6292_RS09030

6. 3, 5-Bisphosphate Nucleotidase, EC 3.1.3.7, 3.1.3.97
   H2O + adenosine 3,5-bismonophosphate(4-) → AMP + phosphate  (cytosol)

7. ATPcytidine 5-Phosphotransferase, EC 2.7.1.213, 2.7.1.48
   ATP + Cytidine → ADP + CMP + H+  (cytosol)
   Genes: JCM6292_RS00480

8. cytidine kinase (GTP), EC 2.7.1.213, 2.7.1.48
   Cytidine + GTP → CMP + GDP + H+  (cytosol)
   Genes: JCM6292_RS00480

9. Cytidylate Kinase (CMP), EC 2.7.4.14, 2.7.4.25
   ATP + CMP ⇌ ADP + CDP  (cytosol)
   Genes: JCM6292_RS05165 or JCM6292_RS06325

10. Nucleoside-Diphosphate Kinase (ATP:CDP), EC 2.7.4.6
   ATP + CDP ⇌ ADP + CTP  (cytosol)
   Genes: JCM6292_RS09120

11. Ribonucleoside-Diphosphate Reductase (CDP), EC 1.17.4.1
   CDP + Reduced thioredoxin → dCDP + H2O + Oxidized thioredoxin  (cytosol)
   Genes: JCM6292_RS11615 or JCM6292_RS11620

12. Cytidylate Kinase (dCMP), EC 2.7.4.13, 2.7.4.14, 2.7.4.25
   ATP + dCMP ⇌ ADP + dCDP  (cytosol)
   Genes: JCM6292_RS05165 or JCM6292_RS06325

13. Nucleoside-Diphosphate Kinase (ATP:dCDP), EC 2.7.4.6
   ATP + dCDP ⇌ ADP + dCTP  (cytosol)
   Genes: JCM6292_RS09120

14. Deoxyguanylate Kinase (dGMP:ATP), EC 2.7.4.12, 2.7.4.13, 2.7.4.8
   ATP + dGMP ⇌ ADP + dGDP  (cytosol)
   Genes: JCM6292_RS05470

15. Nucleoside-Diphosphate Kinase (ATP:dGDP), EC 2.7.4.6
   ATP + dGDP ⇌ ADP + dGTP  (cytosol)
   Genes: JCM6292_RS09120

16. Nucleoside triphosphate tripolyhydrolase, EC 3.1.5.1
   dGTP + H2O → Deoxyguanosine + triphosphate(5-)  (cytosol)
   Genes: JCM6292_RS05805

17. adenylate kinase (Inorganic triphosphate), EC 2.7.4.3
   AMP + triphosphate(5-) ⇌ ADP + Diphosphate  (cytosol)
   Genes: JCM6292_RS08690

18. UMP Kinase (dGTP)
   dGTP + UMP ⇌ dGDP + UDP  (cytosol)

19. Deoxyuridine Phosphorylase, EC 2.4.2.1, 2.4.2.2, 2.4.2.3, 2.4.2.4
   Deoxyuridine + phosphate ⇌ 2-Deoxy-D-ribose 1-phosphate + uracil  (cytosol)
   Genes: JCM6292_RS09030

20. Guanylate Kinase (GMP:ATP), EC 2.7.4.8
   ATP + GMP ⇌ ADP + GDP  (cytosol)
   Genes: JCM6292_RS05470

21. IMP Dehydrogenase, EC 1.1.1.205
   H2O + IMP + NAD+ → H+ + NADH + Xanthosine 5-phosphate  (cytosol)
   Genes: JCM6292_RS02070

22. 5-Nucleotidase (XMP), EC 3.1.3.5
   H2O + Xanthosine 5-phosphate → phosphate + xanthosine  (cytosol)
   Genes: JCM6292_RS05925 or JCM6292_RS05920

23. Nucleoside-Diphosphate Kinase (ATP:GDP), EC 2.7.4.6
   ATP + GDP ⇌ ADP + GTP  (cytosol)
   Genes: JCM6292_RS09120

24. Nucleoside-Diphosphate Kinase (ATP:UDP), EC 2.7.4.6
   ATP + UDP ⇌ ADP + UTP  (cytosol)
   Genes: JCM6292_RS09120

25. UTPcytidine 5-phosphotransferase, EC 2.7.1.48
   Cytidine + UTP → CMP + H+ + UDP  (cytosol)
   Genes: JCM6292_RS00480

26. 5-Nucleotidase (dAMP), EC 3.1.3.5, 3.1.3.89
   dAMP(2-) + H2O → 2-deoxyadenosine + phosphate  (cytosol)
   Genes: JCM6292_RS05920 or JCM6292_RS05925

27. 5-Nucleotidase (AMP), EC 3.1.3.5
   AMP + H2O → Adenosine + phosphate  (cytosol)
   Genes: JCM6292_RS05925 or JCM6292_RS05920

28. 5-Nucleotidase (dGMP), EC 3.1.3.5, 3.1.3.89
   dGMP + H2O → Deoxyguanosine + phosphate  (cytosol)
   Genes: JCM6292_RS05925 or JCM6292_RS05920

29. 5-Nucleotidase (GMP), EC 3.1.3.5
   GMP + H2O → Guanosine + phosphate  (cytosol)
   Genes: JCM6292_RS05920 or JCM6292_RS05925

30. guanosine-3,5-bis(diphosphate) 3-diphosphatase, EC 3.1.7.2
   H2O + Guanosine 3,5-bis(diphosphate) → GDP + Diphosphate  (cytosol)
   Genes: JCM6292_RS06390

31. Ribonucleoside-Diphosphate Reductase (ADP), EC 1.17.4.1
   ADP + Reduced thioredoxin → dADP + H2O + Oxidized thioredoxin  (cytosol)
   Genes: JCM6292_RS11615 or JCM6292_RS11620

32. guanylate kinase (GMPdATP), EC 2.7.4.8
   dATP + GMP ⇌ dADP + GDP  (cytosol)
   Genes: JCM6292_RS05470

33. Nucleoside-Diphosphate Kinase (ATP:dADP), EC 2.7.4.6
   ATP + dADP ⇌ ADP + dATP  (cytosol)
   Genes: JCM6292_RS09120

34. ATP:AMP Phosphotransferase Ec:2.7.4.11
   ATP + dAMP(2-) ⇌ ADP + dADP  (cytosol)
   Genes: JCM6292_RS08690

35. Ribonucleoside-Diphosphate Reductase (GDP), EC 1.17.4.1
   GDP + Reduced thioredoxin → dGDP + H2O + Oxidized thioredoxin  (cytosol)
   Genes: JCM6292_RS11615 or JCM6292_RS11620

36. Ribonucleoside-Diphosphate Reductase (UDP), EC 1.17.4.1
   Reduced thioredoxin + UDP → dUDP + H2O + Oxidized thioredoxin  (cytosol)
   Genes: JCM6292_RS11615 or JCM6292_RS11620

37. Nucleoside-Diphosphate Kinase (ATP:dUDP), EC 2.7.4.6
   ATP + dUDP ⇌ ADP + dUTP  (cytosol)
   Genes: JCM6292_RS09120

38. Thymidylate Synthase, EC 2.1.1.45
   dUMP + 5,10-Methylenetetrahydrofolate → 7,8-Dihydrofolate + dTMP  (cytosol)
   Genes: JCM6292_RS05095

39. DTMP Kinase, EC 2.7.4.12, 2.7.4.13, 2.7.4.9
   ATP + dTMP → ADP + dTDP  (cytosol)

40. Nucleoside-Diphosphate Kinase (ATP:dTDP), EC 2.7.4.6
   ATP + dTDP ⇌ ADP + dTTP  (cytosol)
   Genes: JCM6292_RS09120

41. ITPcytidine 5-phosphotransferase, EC 2.7.4.14
   Cytidine + ITP(3-) → CMP + H+ + IDP(3-)  (cytosol)
   Genes: JCM6292_RS05165 or JCM6292_RS06325

42. Nucleoside-Diphosphate Kinase (ATP:IDP), EC 2.7.4.6
   ATP + IDP(3-) ⇌ ADP + ITP(3-)  (cytosol)
   Genes: JCM6292_RS09120

Subsystem: Nucleotide interconversion